Cardiolipin Biosynthesis CL(12:0/14:1(9Z)/18:1(9Z)/22:1(9Z)) (SMP0005940, PW006738)

Organism: Saccharomyces cerevisiae
Category: Metabolite Pathway / Metabolic

Reactions and transport
1. Hydrogen Ion + Glycerone phosphate + NADPH => NADP + Glycerol 3-phosphate
2. (2E)-Hexadecenoyl-CoA + Glycerol 3-phosphate => Coenzyme A + 1-palmitoylglycerol 3-phosphate; catalyst: Glycerol-3-phosphate O-acyltransferase (GPT2, SCT1)
3. Palmityl-CoA + 1-palmitoylglycerol 3-phosphate => Coenzyme A + PA(12:0/14:1(9Z)); catalyst: oleoyl-CoA: lysophosphatidate acyltransferase (LOA1, ALE1, TGL4, SLC1, TGL5)
4. Transport: PA(12:0/14:1(9Z)) [Mitochondrial Outer Membrane] => PA(12:0/14:1(9Z)) [Inner Membrane]; transporter: Ups1/Mdm35p heterodimer (UPS1, MDM35)
5. Transport: PA(12:0/14:1(9Z)) [Endoplasmic Reticulum] => PA(12:0/14:1(9Z)) [Mitochondrial Outer Membrane]; transporter: ERMES COMPLEX (MMM1, MDM12, MDM10, MDM34)
6. PA(12:0/14:1(9Z)) + Cytidine triphosphate + Hydrogen Ion => CDP-DG(12:0/14:1(9Z)) + Pyrophosphate; catalyst: Phosphatidate cytidylyltransferase (CDS1, TAM41); EC 2.7.7.41
7. CDP-DG(12:0/14:1(9Z)) + Glycerol 3-phosphate => Cytidine monophosphate + PGP(16:0/16:0) + Hydrogen Ion; catalyst: CDP-diacylglycerol--glycerol-3-phosphate 3-phosphatidyltransferase (PGS1); EC 2.7.8.5
8. Water + PGP(16:0/16:0) => PG(16:0/16:0) + Phosphate; catalyst: Phosphatidylglycerophosphatase GEP4, mitochondrial (GEP4); EC 3.1.3.27
9. CDP-DG(18:1(9Z)/22:1(9Z)) + PG(16:0/16:0) => Cytidine monophosphate + Hydrogen Ion + CL(12:0/14:1(9Z)/18:1(9Z)/22:1(9Z)); catalyst: Cardiolipin synthase (CMP-forming) (CRD1); EC 2.7.8.41
10. CL(12:0/14:1(9Z)/18:1(9Z)/22:1(9Z)) => CL(12:0/14:1(9Z)/18:1(9Z)/22:1(9Z)) (the change is not specified)
11. CL(12:0/14:1(9Z)/18:1(9Z)/22:1(9Z)) => 1-MLCL(0:0/12:0/14:1(9Z)/18:1(9Z)); catalyst: lipase Cldp1 (CENPK1137D_3078)
12. 1-MLCL(0:0/12:0/14:1(9Z)/18:1(9Z)) => 2-MLCL(12:0/14:1(9Z)/18:1(9Z)/0:0)
13. 2-MLCL(12:0/14:1(9Z)/18:1(9Z)/0:0) => 2-MLCL(12:0/14:1(9Z)/18:1(9Z)/0:0) (the change is not specified)
14. 2-MLCL(12:0/14:1(9Z)/18:1(9Z)/0:0) => CL(12:0/14:1(9Z)/18:1(9Z)/22:1(9Z)); catalyst: transacylase Taz1p (CENPK1137D_1833)

Proteins
Glycerol-3-phosphate O-acyltransferase 2 (GPT2, P36148); Glycerol-3-phosphate O-acyltransferase 1 (SCT1, P32784); acyl-CoA:lyso-phospholipid acyltransferase (ALE1, Q08548); Probable 1-acyl-sn-glycerol-3-phosphate acyltransferase (SLC1, P33333); Lipase 4 (TGL4, P36165); Lysophosphatidic acid:oleoyl-CoA acyltransferase 1 (LOA1, Q06508); Lipase 5 (TGL5, Q12043); CDP-diacylglycerol--glycerol-3-phosphate 3-phosphatidyltransferase (PGS1, P25578); Phosphatidate cytidylyltransferase, mitochondrial (TAM41, P53230); Phosphatidylglycerophosphatase GEP4, mitochondrial (GEP4, P38812); Protein UPS1, mitochondrial (UPS1, Q05776); Mitochondrial distribution and morphology protein 34 (MDM34, P53083); Phosphatidate cytidylyltransferase (CDS1, P38221); Mitochondrial distribution and morphology protein 35 (MDM35, O60200); Maintenance of mitochondrial morphology protein 1 (MMM1, P41800); Mitochondrial distribution and morphology protein 10 (MDM10, P18409); Mitochondrial distribution and morphology protein 12 (MDM12, Q92328); Cardiolipin synthase (CMP-forming) (CRD1, Q07560); lipase Cldp1 (CENPK1137D_3078, N1P9W4); transacylase Taz1p (CENPK1137D_1833, N1NWI7)

Metabolites
(2E)-Hexadecenoyl-CoA; 1-MLCL(0:0/12:0/14:1(9Z)/18:1(9Z)); 1-palmitoylglycerol 3-phosphate; 2-MLCL(12:0/14:1(9Z)/18:1(9Z)/0:0); CDP-DG(12:0/14:1(9Z)); CDP-DG(18:1(9Z)/22:1(9Z)); CL(12:0/14:1(9Z)/18:1(9Z)/22:1(9Z)); Coenzyme A; Cytidine monophosphate; Cytidine triphosphate; Glycerol 3-phosphate; Glycerone phosphate; Hydrogen Ion; NADP; NADPH; PA(12:0/14:1(9Z)); PG(16:0/16:0); PGP(16:0/16:0); Palmityl-CoA; Phosphate; Pyrophosphate; Water

Summary
The biosynthesis of cardiolipin (CL) begins in the endoplasmic reticulum. Glycerone phosphate interacts with an NADPH resulting in the release of NADP and glycerol 3-phosphate. Glycerol 3-phosphate reacts with glycerol-3-phosphate O-acyltransferase resulting in the release of 1-acyl-sn-glycerol 3-phosphate (lysophosphatidic acid or LysoPA). The resulting compound reacts with an acyl-CoA via lysophosphatidate acyltransferase, resulting in the release of a phosphatidic acid (PA or 1,2-diacyl-sn-glycerol 3-phosphate). Phosphatidic acid is transported to the mitochondrial outer membrane. Once in, it gets transported into the mitochondrial inner membrane. The phosphatidic acid reacts with cytidine triphosphate through a phosphatidate cytidyltransferase resulting in the release of a CDP-diacylglycerol (CDP-DG). The resulting compound reacts with a glycerol 3-phosphate through a CDP-diacylglycerol-glycerol-3-phosphate 3-phosphatidyltransferase resulting in the release of cytidine monophosphate and phosphatidylglycerophosphate (PGP). PGP reacts with phosphatidylglycerophosphatase GEP4 resulting in the release of phosphatidylglycerol (PG). PG reacts with a CDP-DG through a cardiolipin synthase resulting in the release of CL and cytidine monophosphate. Cardiolipin remodelling begins with the removal of an acyl chain to form 1-monolysocardiolipin (1-MLCL) via the lipase Cld1p. This is followed by the enzyme Taz1p transferring an acyl chain from a phospholipid (e.g. phosphatidylcholine) to reform cardiolipin.

References
PMID 8196651, PMID 7961476, PMID 15210723, PMID 7476212, PMID 8789261, PMID 9169874, PMID 11544256, PMID 8196765, PMID 24374639, PMID 7608137, PMID 1332308, PMID 8972579, PMID 8203164